2702.497 (emmamglass/bacterialvaginosis_interactions): Folate biosynthesis
Organism: Gardnerella vaginalis
10 reactions and 6 genes.
The model file names no subsystems; reactions are grouped by the subsystem or pathway that their identifiers have in BiGG, VMH, KEGG or MetaCyc, so a group may be only a fragment of its pathway.
Identifiers like fmo:C4N19_01830 are KEGG genes, often of other species, which seem to stand in for this genome's matching genes.

reaction | equation | compartment | EC | gene rule | PMID
Gtp 8,9-Hydrolase | GTP + H2O => Formamidopyrimidine nucleoside triphosphate + H+ | cytosol | 3.5.4.16 | fmo:C4N19_01830 | -
Formamidopyrimidine Nucleoside Triphosphate Amidohydrolase | H2O + Formamidopyrimidine nucleoside triphosphate <=> 2,5-Diaminopyrimidine nucleoside triphosphate + Formate + H+ | cytosol | 3.5.4.16 | fmo:C4N19_01830 | -
2,5-Diaminopyrimidine Nucleoside Triphosphate Mutase | 2,5-Diaminopyrimidine nucleoside triphosphate <=> 2,5-Diamino-6-(5'-triphosphoryl-3',4'-trihydroxy-2'-oxopentyl)- amino-4-oxopyrimidine | cytosol | 3.5.4.16 | fmo:C4N19_01830 | -
2-Amino-4-Hydroxy-6-(Erythro-1,2,3-Trihydroxypropyl) Dihydropteridine Triphosphate Hydrolase | 2,5-Diamino-6-(5'-triphosphoryl-3',4'-trihydroxy-2'-oxopentyl)- amino-4-oxopyrimidine => 7,8-Dihydroneopterin 3'-triphosphate + H2O | cytosol | 3.5.4.16 | fmo:C4N19_01830 | -
2-amino-4-hydroxy-6-hydroxymethyldihydropteridine diphosphokinase | 6-hydroxymethyl dihydropterin + ATP <=> 2-Amino-4-hydroxy-6-hydroxymethyl-7-8-dihydropteridinediphosphate + AMP + 2 H+ | cytosol | 2.7.6.3 | gva:HMPREF0424_0664 | -
(2-amino-4-hydroxy-7,8-dihydropteridin-6-yl)methyl-diphosphate:4-aminobenzoate 2-amino-4-hydroxydihydropteridine-6-methenyltransferase | ABEE + 2-Amino-4-hydroxy-6-hydroxymethyl-7-8-dihydropteridinediphosphate => PPi + Dihydropteroate | cytosol | 2.5.1.15 | gva:HMPREF0424_0665 | -
7,8-dihydrofolate synthetase | Dihydropteroate + ATP + L-Glutamate => ADP + Phosphate + H+ + Dihydrofolate | cytosol | 6.3.2.12, 6.3.2.17 | gva:HMPREF0424_0464 | -
2-Amino-4-hydroxy-6-hydroxymethyl-7,8-dihydropteridine:4- | ABEE + 6-hydroxymethyl dihydropterin <=> H2O + Dihydropteroate | cytosol | 2.5.1.15 | gva:HMPREF0424_0665 | -
Molybdenum Cofactor Biosynthesis Protein 1 | H2O + GTP => 8-amino-2,12,12-trihydroxy-4,4a,5a,6,9,10,11,11a,12,12a-decahydro-[1,3,2]dioxaphosphinino[4',5':5,6]pyrano[3,2-g]pteridine 2-oxide + PPi + H+ | cytosol | 4.1.99.18 | mtuh:I917_06110 | -
Aminodeoxychorismate Synthase | L-Glutamine + Chorismate <=> ADC + L-Glutamate | cytosol | 2.6.1.85 | rha:RHA1_ro06665 | -

Genes: fmo:C4N19_01830, gva:HMPREF0424_0664, mtuh:I917_06110, gva:HMPREF0424_0464, gva:HMPREF0424_0665, rha:RHA1_ro06665